Path2Models BMID000000142717: Porphyrin and chlorophyll metabolism
Organism: Pseudomonas aeruginosa NCGM2.S1
42 reactions and 40 genes.
The model assigns no subsystems; reactions are grouped by the KEGG pathway of their KEGG reaction, so a group may be only a fragment of its pathway. Arrows are two-way because the pipeline did not curate directions.

1. protoheme IX farnesyltransferase (MNXR55622_i), EC 2.5.1.-
   H2O + heme b + Farnesyl diphosphate <=> diphosphate(3-) + ferroheme o  (intracellular)
   Genes: NCGM2_0117 or NCGM2_2208
   KEGG R07411

2. R07412 (MNXR2936_i)
   ferroheme o <=> heme a  (intracellular)
   Genes: NCGM2_0116
   KEGG R07412

3. L-glutamate:tRNA(Glu) ligase (AMP-forming) (MNXR48752_i), EC 6.1.1.17, 6.1.1.24
   ATP + L-glutamate + tRNA(Glu) <=> diphosphate(3-) + AMP + L-glutamyl-tRNA(Glu)  (intracellular)
   Genes: NCGM2_4261
   KEGG R05578

4. L-glutamate-semialdehyde: NADP+ oxidoreductase(L-glutamyl-tRNA(Glu)-forming) (MNXR48203_i), EC 1.2.1.70
   H(+) + NADPH + L-glutamyl-tRNA(Glu) <=> (S)-4-amino-5-oxopentanoic acid zwitterion + NADP(+) + tRNA(Glu)  (intracellular)
   Genes: NCGM2_0921
   KEGG R04109

5. (S)-4-Amino-5-oxopentanoate 4,5-aminomutase (MNXR2422_i), EC 5.4.3.8
   5-aminolevulinate <=> (S)-4-amino-5-oxopentanoic acid zwitterion  (intracellular)
   Genes: NCGM2_5176 or NCGM2_5289 or NCGM2_6303
   KEGG R02272

6. R05812 (MNXR55165_i), EC 1.3.1.54
   H(+) + cobalt-precorrin-6A + NADPH <=> NADP(+) + cobalt-dihydro-precorrin 6  (intracellular)
   Genes: NCGM2_4019
   KEGG R05812

7. precorrin-6Y:NADP+ oxidoreductase (MNXR32809_i), EC 1.3.1.54
   H(+) + H(+) + precorrin-6A + NADPH <=> NADP(+) + precorrin-6B  (intracellular)
   Genes: NCGM2_4019
   KEGG R05150

8. S-Adenosyl-L-methionine:1-precorrin-6Y C5,15-methyltransferase (C-12-decarboxylating) (MNXR32100_i), EC 2.1.1.132
   2 H(+) + CO(2) + precorrin-8X(7-) + 2 S-adenosyl-L-homocysteine <=> 2 S-adenosyl-L-methionine + precorrin-6B  (intracellular)
   Genes: NCGM2_4017
   KEGG R05149

9. coproporphyrinogen-III:S-adenosyl-L-methionine oxidoreductase(decarboxylating) (MNXR1273_i), EC 1.3.99.22
   2 CO(2) + 2 5'-deoxyadenosine + protoporphyrinogen(2-) + 2 L-methionine zwitterion <=> 2 S-adenosyl-L-methionine + coproporphyrinogen III(4-)  (intracellular)
   Genes: NCGM2_2433 or NCGM2_5813 or NCGM2_0023
   KEGG R06895

10. S-adenosyl-L-methionine:uroporphyrin-III C-methyltransferase (MNXR32574_i), EC 2.1.1.107
   H(+) + 2 S-adenosyl-L-homocysteine + dihydrosirohydrochlorin <=> 2 S-adenosyl-L-methionine + uroporphyrinogen III(8-)  (intracellular)
   Genes: NCGM2_2679 or NCGM2_3627 or NCGM2_5686 or NCGM2_6021
   KEGG R03194

11. R05809 (MNXR30917_i), EC 2.1.1.131
   S-adenosyl-L-homocysteine + cobalt-precorrin 4 <=> S-adenosyl-L-methionine + cobalt-precorrin 3  (intracellular)
   Genes: NCGM2_4014
   KEGG R05809

12. cobalt-precorrin-4 methyltransferase (MNXR30918_i), EC 2.1.1.133
   H(+) + S-adenosyl-L-homocysteine + cobalt-precorrin 5 <=> S-adenosyl-L-methionine + cobalt-precorrin 4  (intracellular)
   Genes: NCGM2_4060
   KEGG R05810

13. S-adenosyl-L-methionine:precorrin-3B C17-methyltransferase (MNXR4114_i), EC 2.1.1.131
   2 H(+) + precorrin-4(8-) + S-adenosyl-L-homocysteine <=> precorrin-3B(7-) + S-adenosyl-L-methionine  (intracellular)
   Genes: NCGM2_4014
   KEGG R05180

14. S-adenosyl-L-methionine:precorrin-4 C11 methyltransferase (MNXR4113_i), EC 2.1.1.133
   H(+) + precorrin-5(8-) + S-adenosyl-L-homocysteine <=> precorrin-4(8-) + S-adenosyl-L-methionine  (intracellular)
   Genes: NCGM2_4060
   KEGG R05181

15. S-adenosyl-L-methionine:cobalt-precorrin-5B (C1)-methyltransferase (MNXR60511_i), EC 2.1.1.195
   2 H(+) + S-adenosyl-L-homocysteine + cobalt-precorrin-6A <=> S-adenosyl-L-methionine + Cobalt-precorrin 5B  (intracellular)
   Genes: NCGM2_4018
   KEGG R07773

16. cobalt-precorrin 5A acylhydrolase (MNXR60510_i), EC 3.7.1.12
   H(+) + acetaldehyde + Cobalt-precorrin 5B <=> 2 H(+) + H2O + cobalt-precorrin 5  (intracellular)
   Genes: NCGM2_4014 or NCGM2_4059
   KEGG R07772

17. precorrin-3A,NADH:oxygen oxidoreductase (20-hydroxylating) (MNXR8364_i), EC 1.14.13.83
   H(+) + NADH(2-) + precorrin-3A(7-) + dioxygen <=> precorrin-3B(7-) + H2O + NAD(+)  (intracellular)
   Genes: NCGM2_4016
   KEGG R05217

18. S-Adenosyl-L-methionine:uroporphyrin-III C-methyltransferase (MNXR32398_i), EC 1.3.1.76, 2.1.1.107
   H(+) + NADH(2-) + sirohydrochlorin <=> NAD(+) + dihydrosirohydrochlorin  (intracellular)
   Genes: NCGM2_3627
   KEGG R03947

19. Uroporphyrinogen-III carboxy-lyase (MNXR5288_i), EC 4.1.1.37
   4 H(+) + uroporphyrinogen III(8-) <=> 4 CO(2) + coproporphyrinogen III(4-)  (intracellular)
   Genes: NCGM2_0478
   KEGG R03197

20. Coproporphyrinogen:oxygen oxidoreductase(decarboxylating) (MNXR1272_i), EC 1.3.3.3
   2 H(+) + dioxygen + coproporphyrinogen III(4-) <=> 2 CO(2) + 2 H2O + protoporphyrinogen(2-)  (intracellular)
   Genes: NCGM2_0023 or NCGM2_2433 or NCGM2_5813
   KEGG R03220

21. Uroporphyrinogen I carboxy-lyase (MNXR5289_i), EC 4.1.1.37
   4 H(+) + uroporphyrinogen I <=> 4 CO(2) + coproporphyrinogen I  (intracellular)
   Genes: NCGM2_0478
   KEGG R04972

22. Hydroxymethylbilane hydro-lyase(cyclizing) (MNXR5287_i), EC 4.2.1.75
   H2O + uroporphyrinogen III(8-) <=> preuroporphyrinogen(8-)  (intracellular)
   Genes: NCGM2_6022
   KEGG R03165

23. porphobilinogen:(4-[2-carboxyethyl]-3-[carboxymethyl]pyrrol-2-yl)methyltransferase (hydrolysing) (MNXR2980_i), EC 2.5.1.61, 4.2.1.24, 4.3.1.8
   H2O + 4 porphobilinogen(1-) <=> 4 NH4(+) + preuroporphyrinogen(8-)  (intracellular)
   Genes: NCGM2_6023
   KEGG R00084

24. R05222 (MNXR356_i), EC 2.7.7.62
   H(+) + GTP + adenosylcobinamide phosphate(1-) <=> diphosphate(3-) + adenosylcobinamide-GDP  (intracellular)
   Genes: NCGM2_2162
   KEGG R05222

25. R05223 (MNXR496_i), EC 2.7.8.26
   H(+) + GMP(3-) + adenosylcobalamin <=> adenosylcobinamide-GDP + alpha-ribazole  (intracellular)
   Genes: NCGM2_2165
   KEGG R05223

26. R04594 (MNXR4671_i), EC 3.1.3.73
   alpha-ribazole + phosphate <=> alpha-ribazole 5'-phosphate(2-) + H2O  (intracellular)
   Genes: NCGM2_2164
   KEGG R04594

27. Nicotinate-nucleotide:dimethylbenzimidazole phospho-D-ribosyltransferase (MNXR3837_i), EC 2.4.2.21
   H(+) + alpha-ribazole 5'-phosphate(2-) + nicotinate <=> 5,6-dimethylbenzimidazole + nicotinate beta-D-ribonucleotide  (intracellular)
   Genes: NCGM2_2163
   KEGG R04148

28. protoheme ferro-lyase (protoporphyrin-forming) (MNXR55401_i), EC 4.99.1.1
   2 H(+) + heme b <=> Fe(2+) + Protoporphyrin  (intracellular)
   Genes: NCGM2_0932
   KEGG R00310

29. S-Adenosyl-L-methionine:uroporphyrin-III C-methyltransferase (MNXR55914_i), EC 4.99.1.4
   H(+) + 2 H(+) + siroheme <=> Fe(2+) + sirohydrochlorin  (intracellular)
   Genes: NCGM2_3627
   KEGG R02864

30. Magnesium-protoporphyrin IX chelatase (MNXR55730_i), EC 6.6.1.1
   H2O + ATP + Mg(2+) + Protoporphyrin <=> 3 H(+) + ADP + phosphate + Mg-protoporphyrin  (intracellular)
   Genes: NCGM2_4054
   KEGG R03877

31. 5-aminolevulinate hydro-lyase (adding 5-aminolevulinate and cyclizing; porphobilinogen-forming) (MNXR4380_i), EC 4.2.1.24
   H(+) + 2 H2O + porphobilinogen(1-) <=> 2 5-aminolevulinate  (intracellular)
   Genes: NCGM2_6005
   KEGG R00036

32. ATP:cob(I)yrinic acid-a,c-diamide Cobeta-adenosyltransferase (MNXR55175_i), EC 2.5.1.17
   H(+) + ATP + Cob(I)yrinate a,c diamide <=> adenosylcob(III)yrinate a,c-diamide + triphosphate(4-)  (intracellular)
   Genes: NCGM2_1204 or NCGM2_2156
   KEGG R05220

33. R05225 (MNXR36170_i), EC 6.3.5.10
   4 H(+) + 4 ADP + adenosylcobyrate + 4 L-glutamate + 4 phosphate <=> adenosylcob(III)yrinate a,c-diamide + 4 H2O + 4 ATP + 4 L-glutamine zwitterion  (intracellular)
   Genes: NCGM2_2161
   KEGG R05225

34. R05224 (MNXR36169_i), EC 6.3.5.9
   2 H2O + 2 ATP + 2 L-glutamine zwitterion + hydrogenobyrinate <=> 2 H(+) + 2 ADP + 2 L-glutamate + 2 phosphate + hydrogenobyrinate a,c-diamide  (intracellular)
   Genes: NCGM2_2157
   KEGG R05224

35. cobyrinate:L-glutamine amido-ligase (ADP-forming) (MNXR36227_i), EC 6.3.5.11
   2 H(+) + 2 ADP + 2 L-glutamate + 2 phosphate + cob(II)yrinic acid a,c diamide(4-) <=> cob(II)yrinate(6-) + 2 H2O + 2 ATP + 2 L-glutamine zwitterion  (intracellular)
   Genes: NCGM2_2157
   KEGG R05815

36. hydrogenobyrinic-acid-a,c-diamide:cobalt cobalt-ligase (ADP-forming) (MNXR55153_i), EC 6.6.1.2
   H2O + ATP + Co(2+) + hydrogenobyrinate a,c-diamide <=> 3 H(+) + ADP + phosphate + cob(II)yrinic acid a,c diamide(4-)  (intracellular)
   Genes: NCGM2_2843 or NCGM2_4056
   KEGG R05227

37. ATP:cobinamide Cobeta-adenosyltransferase (MNXR1053_i), EC 2.5.1.17
   H(+) + cob(I)inamide + ATP <=> triphosphate(4-) + adenosylcobinamide  (intracellular)
   Genes: NCGM2_1204 or NCGM2_2156
   KEGG R07268

38. R05221 (MNXR495_i), EC 2.7.1.156
   H(+) + ADP + adenosylcobinamide phosphate(1-) <=> ATP + adenosylcobinamide  (intracellular)
   Genes: NCGM2_2162
   KEGG R05221

39. R06558 (MNXR60183_i), EC 2.7.1.156
   H(+) + GTP + adenosylcobinamide <=> H(+) + GDP(2-) + adenosylcobinamide phosphate(1-)  (intracellular)
   Genes: NCGM2_2162
   KEGG R06558

40. adenosylcobyric acid:(R)-1-aminopropan-2-yl phosphate ligase (MNXR469_i), EC 6.3.1.10
   H(+) + ADP + adenosylcobinamide phosphate(1-) + phosphate <=> (R)-1-ammoniopropan-2-yl phosphate(1-) + ATP + adenosylcobyrate  (intracellular)
   Genes: NCGM2_2159 or NCGM2_2160
   KEGG R06529

41. adenosylcobyric acid:(R)-1-aminopropan-2-ol ligase (ADP-forming) (MNXR468_i), EC 6.3.1.10
   H(+) + adenosylcobinamide + ADP + phosphate <=> (2R)-2-hydroxypropylammonium + ATP + adenosylcobyrate  (intracellular)
   Genes: NCGM2_2159 or NCGM2_2160
   KEGG R07302

42. adenosylcobinamide amidohydrolase (MNXR494_i), EC 3.5.1.90
   H2O + adenosylcobinamide <=> (2R)-2-hydroxypropylammonium + adenosylcobyrate  (intracellular)
   Genes: NCGM2_2159 or NCGM2_2160
   KEGG R05226